One subsystem of AGORA2 Escherichia coli KTE115, a genome-scale metabolic model of Escherichia coli KTE115, version 2.01: 132 reactions and 13 genes.

reaction | equation | compartment | EC | gene rule | PMID
10-methyl-trans-undec-2-enoyl-ACPNAD+ oxidoreductase (A-specific) | 10-methyl-trans-undec-2-enoyl-ACP + H+ + NADH => 10-methyl-undecanoyl-ACP + NAD+ | cytosol | 1.3.1.9 | A1Y1_RS17110 | -
10-methyl-undecanoyl-ACPmalonyl-[acyl-carrier-protein] C-acyltransferase (decarboxylating) | 10-methyl-undecanoyl-ACP + H+ + Malonyl-[acyl-carrier protein] => 12-methyl-3-oxo-tridecanoyl-ACP + acyl carrier protein + CO2 | cytosol | 2.3.1.41 | A1Y1_RS18030 and A1Y1_RS18010 | -
12-methyl-3-oxo-tridecanoyl-ACPNADP+ oxidoreductase | 12-methyl-3-oxo-tridecanoyl-ACP + H+ + NADPH <=> 12-methyl-3-hydroxy-tridecanoyl-ACP + NADP+ | cytosol | 1.1.1.100 | A1Y1_RS18020 or A1Y1_RS01055 | -
Fatty-acyl-ACP synthase (n-C14:0ACP), reversed | acyl carrier protein + CO2 + H2O + Myristoyl-ACP (n-C14:0ACP) + 2 NADP+ => Dodecanoyl-ACP (n-C12:0ACP) + 3 H+ + Malonyl-[acyl-carrier protein] + 2 NADPH | cytosol | - | - | -
3-oxoacyl-[acyl-carrier-protein] synthase (n-C14:0) | Dodecanoyl-ACP (n-C12:0ACP) + H+ + Malonyl-[acyl-carrier protein] => 3-Oxotetradecanoyl-[acyl-carrier protein] + acyl carrier protein + CO2 | cytosol | 2.3.1.41 | (A1Y1_RS18010 and A1Y1_RS18030) or A1Y1_RS11475 | -
3-oxoacyl-[acyl-carrier-protein] reductase (n-C14:0) | 3-Oxotetradecanoyl-[acyl-carrier protein] + H+ + NADPH <=> (R)-3-Hydroxytetradecanoyl-[acyl-carrier protein] + NADP+ | cytosol | 1.1.1.100 | A1Y1_RS01055 or A1Y1_RS18020 | -
3-hydroxyacyl-[acyl-carrier-protein] dehydratase (n-C14:0) | (R)-3-Hydroxytetradecanoyl-[acyl-carrier protein] => H2O + trans-Tetradec-2-enoyl-[acyl-carrier protein] | cytosol | 4.2.1.59 | - | -
enoyl-[acyl-carrier-protein] reductase (NADH) (n-C14:0) | H+ + NADH + trans-Tetradec-2-enoyl-[acyl-carrier protein] => Myristoyl-ACP (n-C14:0ACP) + NAD+ | cytosol | 1.3.1.9 | A1Y1_RS17110 | -
3-oxoacyl-[acyl-carrier-protein] synthase (n-C16:0) | H+ + Malonyl-[acyl-carrier protein] + Myristoyl-ACP (n-C14:0ACP) => 3-Oxohexadecanoyl-[acyl-carrier protein] + acyl carrier protein + CO2 | cytosol | 2.3.1.41 | (A1Y1_RS18010 and A1Y1_RS18030) or A1Y1_RS11475 | -
3-oxoacyl-[acyl-carrier-protein] reductase (n-C16:0) | 3-Oxohexadecanoyl-[acyl-carrier protein] + H+ + NADPH <=> R-3-hydroxypalmitoyl-[acyl-carrier protein] + NADP+ | cytosol | 1.1.1.100 | A1Y1_RS18020 or A1Y1_RS01055 | -
3-hydroxyacyl-[acyl-carrier-protein] dehydratase (n-C16:0) | R-3-hydroxypalmitoyl-[acyl-carrier protein] => H2O + trans-Hexadec-2-enoyl-[acyl-carrier protein] | cytosol | 4.2.1.59 | - | -
enoyl-[acyl-carrier-protein] reductase (NADH) (n-C16:0) | H+ + NADH + trans-Hexadec-2-enoyl-[acyl-carrier protein] => NAD+ + Palmitoyl-ACP (n-C16:0ACP) | cytosol | 1.3.1.9 | A1Y1_RS17110 | -
3-oxoacyl-[acyl-carrier-protein] synthase (n-C18:0) | H+ + Malonyl-[acyl-carrier protein] + Palmitoyl-ACP (n-C16:0ACP) => 3-Oxooctadecanoyl-[acyl-carrier protein] + acyl carrier protein + CO2 | cytosol | 2.3.1.41 | A1Y1_RS18010 and A1Y1_RS18030 | -
3-oxoacyl-[acyl-carrier-protein] reductase (n-C18:0) | 3-Oxooctadecanoyl-[acyl-carrier protein] + H+ + NADPH <=> (R)-3-Hydroxyoctadecanoyl-[acyl-carrier protein] + NADP+ | cytosol | 1.1.1.100 | A1Y1_RS01055 or A1Y1_RS18020 | -
3-hydroxyacyl-[acyl-carrier-protein] dehydratase (n-C18:0) | (R)-3-Hydroxyoctadecanoyl-[acyl-carrier protein] => H2O + trans-octadec-2-enoyl-[acyl-carrier protein] | cytosol | 4.2.1.59 | - | -
enoyl-[acyl-carrier-protein] reductase (NADH) (n-C18:0) | H+ + NADH + trans-octadec-2-enoyl-[acyl-carrier protein] => NAD+ + Octadecanoyl-ACP (n-C18:0ACP) | cytosol | 1.3.1.9 | A1Y1_RS17110 | -
3-oxoacyl-[acyl-carrier-protein] synthase (n-C10:0) | H+ + Malonyl-[acyl-carrier protein] + Octanoyl-ACP (n-C8:0ACP) => 3-Oxodecanoyl-[acyl-carrier protein] + acyl carrier protein + CO2 | cytosol | 2.3.1.41 | (A1Y1_RS18030 and A1Y1_RS18010) or A1Y1_RS11475 | -
3-oxoacyl-[acyl-carrier-protein] reductase (n-C10:0) | 3-Oxodecanoyl-[acyl-carrier protein] + H+ + NADPH <=> (R)-3-Hydroxydecanoyl-[acyl-carrier protein] + NADP+ | cytosol | 1.1.1.100 | A1Y1_RS01055 or A1Y1_RS18020 | -
3-hydroxyacyl-[acyl-carrier-protein] dehydratase (n-C10:0) | (R)-3-Hydroxydecanoyl-[acyl-carrier protein] => H2O + trans-Dec-2-enoyl-[acyl-carrier protein] | cytosol | 4.2.1.59 | - | -
enoyl-[acyl-carrier-protein] reductase (NADH) (n-C10:0) | H+ + NADH + trans-Dec-2-enoyl-[acyl-carrier protein] => Decanoyl-ACP (n-C10:0ACP) + NAD+ | cytosol | 1.3.1.9 | A1Y1_RS17110 | -
3-oxoacyl-[acyl-carrier-protein] synthase (n-C12:0) | Decanoyl-ACP (n-C10:0ACP) + H+ + Malonyl-[acyl-carrier protein] => 3-Oxododecanoyl-[acyl-carrier protein] + acyl carrier protein + CO2 | cytosol | 2.3.1.41 | (A1Y1_RS18010 and A1Y1_RS18030) or A1Y1_RS11475 | -
3-oxoacyl-[acyl-carrier-protein] reductase (n-C12:0) | 3-Oxododecanoyl-[acyl-carrier protein] + H+ + NADPH <=> (R)-3-Hydroxydodecanoyl-[acyl-carrier protein] + NADP+ | cytosol | 1.1.1.100 | A1Y1_RS18020 or A1Y1_RS01055 | -
3-hydroxyacyl-[acyl-carrier-protein] dehydratase (n-C12:0) | (R)-3-Hydroxydodecanoyl-[acyl-carrier protein] => H2O + trans-Dodec-2-enoyl-[acyl-carrier protein] | cytosol | 4.2.1.59 | - | -
enoyl-[acyl-carrier-protein] reductase (NADH) (n-C12:0) | H+ + NADH + trans-Dodec-2-enoyl-[acyl-carrier protein] => Dodecanoyl-ACP (n-C12:0ACP) + NAD+ | cytosol | 1.3.1.9 | A1Y1_RS17110 | -
10-methyl-dodecanoyl-ACPmalonyl-[acyl-carrier-protein] C-acyltransferase (decarboxylating) | 10-methyl-dodecanoyl-ACP + H+ + Malonyl-[acyl-carrier protein] => 12-methyl-3-oxo-tetra-decanoyl-ACP + acyl carrier protein + CO2 | cytosol | 2.3.1.41 | A1Y1_RS18030 and A1Y1_RS18010 | -
12-methyl-3-oxo-tetra-decanoyl-ACPNADP+ oxidoreductase | 12-methyl-3-oxo-tetra-decanoyl-ACP + H+ + NADPH <=> 12-methyl-3-hydroxy-tetra-decanoyl-ACP + NADP+ | cytosol | 1.1.1.100 | A1Y1_RS01055 or A1Y1_RS18020 | -
12-methyl-3-hydroxy-tetra-decanoyl-ACP hydro-lyase | 12-methyl-3-hydroxy-tetra-decanoyl-ACP => 12-methyl-trans-tetra-dec-2-enoyl-ACP + H2O | cytosol | 4.2.1.59 | - | -
12-methyl-trans-tetra-dec-2-enoyl-ACPNAD+ oxidoreductase (A-specific) | 12-methyl-trans-tetra-dec-2-enoyl-ACP + H+ + NADH => 12-methyl-tetra-decanoyl-ACP + NAD+ | cytosol | 1.3.1.9 | A1Y1_RS17110 | -
12-methyl-tetra-decanoyl-ACPmalonyl-[acyl-carrier-protein] C-acyltransferase (decarboxylating) | 12-methyl-tetra-decanoyl-ACP + H+ + Malonyl-[acyl-carrier protein] => 14-methyl-3-oxo-hexa-decanoyl-ACP + acyl carrier protein + CO2 | cytosol | 2.3.1.41 | A1Y1_RS18030 and A1Y1_RS18010 | -
14-methyl-3-oxo-hexa-decanoyl-ACPNADP+ oxidoreductase | 14-methyl-3-oxo-hexa-decanoyl-ACP + H+ + NADPH <=> 14-methyl-3-hydroxy-hexa-decanoyl-ACP + NADP+ | cytosol | 1.1.1.100 | A1Y1_RS01055 or A1Y1_RS18020 | -
14-methyl-3-hydroxy-hexa-decanoyl-ACP hydro-lyase | 14-methyl-3-hydroxy-hexa-decanoyl-ACP => 14-methyl-trans-hexa-dec-2-enoyl-ACP + H2O | cytosol | 4.2.1.59 | - | -
14-methyl-trans-hexa-dec-2-enoyl-ACPNAD+ oxidoreductase (A-specific) | 14-methyl-trans-hexa-dec-2-enoyl-ACP + H+ + NADH => 14-methyl-hexa-decanoyl-ACP + NAD+ | cytosol | 1.3.1.9 | A1Y1_RS17110 | -
11-methyl-dodecanoyl-ACPmalonyl-[acyl-carrier-protein] C-acyltransferase (decarboxylating) | 11-methyl-dodecanoyl-ACP + H+ + Malonyl-[acyl-carrier protein] => 13-methyl-3-oxo-tetra-decanoyl-ACP + acyl carrier protein + CO2 | cytosol | 2.3.1.41 | A1Y1_RS18010 and A1Y1_RS18030 | -
13-methyl-3-oxo-tetra-decanoyl-ACPNADP+ oxidoreductase | 13-methyl-3-oxo-tetra-decanoyl-ACP + H+ + NADPH <=> 13-methyl-3-hydroxy-tetra-decanoyl-ACP + NADP+ | cytosol | 1.1.1.100 | A1Y1_RS01055 or A1Y1_RS18020 | -
13-methyl-3-hydroxy-tetra-decanoyl-ACP hydro-lyase | 13-methyl-3-hydroxy-tetra-decanoyl-ACP => 13-methyl-trans-tetra-dec-2-enoyl-ACP + H2O | cytosol | 4.2.1.59 | - | -
13-methyl-trans-tetra-dec-2-enoyl-ACPNAD+ oxidoreductase (A-specific) | 13-methyl-trans-tetra-dec-2-enoyl-ACP + H+ + NADH => 13-methyl-tetra-decanoyl-ACP + NAD+ | cytosol | 1.3.1.9 | A1Y1_RS17110 | -
13-methyl-tetra-decanoyl-ACPmalonyl-[acyl-carrier-protein] C-acyltransferase (decarboxylating) | 13-methyl-tetra-decanoyl-ACP + H+ + Malonyl-[acyl-carrier protein] => 15-methyl-3-oxo-hexa-decanoyl-ACP + acyl carrier protein + CO2 | cytosol | 2.3.1.41 | A1Y1_RS18030 and A1Y1_RS18010 | -
15-methyl-3-oxo-hexa-decanoyl-ACPNADP+ oxidoreductase | 15-methyl-3-oxo-hexa-decanoyl-ACP + H+ + NADPH <=> 15-methyl-3-hydroxy-hexa-decanoyl-ACP + NADP+ | cytosol | 1.1.1.100 | A1Y1_RS18020 or A1Y1_RS01055 | -
15-methyl-3-hydroxy-hexa-decanoyl-ACP hydro-lyase | 15-methyl-3-hydroxy-hexa-decanoyl-ACP => 15-methyl-trans-hexa-dec-2-enoyl-ACP + H2O | cytosol | 4.2.1.59 | - | -
15-methyl-trans-hexa-dec-2-enoyl-ACPNAD+ oxidoreductase (A-specific) | 15-methyl-trans-hexa-dec-2-enoyl-ACP + H+ + NADH => 15-methyl-hexa-decanoyl-ACP + NAD+ | cytosol | 1.3.1.9 | A1Y1_RS17110 | -
12-methyl-tridecanoyl-ACPmalonyl-[acyl-carrier-protein] C-acyltransferase (decarboxylating) | 12-methyl-tridecanoyl-ACP + H+ + Malonyl-[acyl-carrier protein] => 14-methyl-3-oxo-pentadecanoyl-ACP + acyl carrier protein + CO2 | cytosol | 2.3.1.41 | A1Y1_RS18010 and A1Y1_RS18030 | -
14-methyl-3-oxo-pentadecanoyl-ACPNADP+ oxidoreductase | 14-methyl-3-oxo-pentadecanoyl-ACP + H+ + NADPH <=> 14-methyl-3-hydroxy-pentadecanoyl-ACP + NADP+ | cytosol | 1.1.1.100 | A1Y1_RS01055 or A1Y1_RS18020 | -
2-methylpropionyl-ACPmalonyl-[acyl-carrier-protein] C-acyltransferase (decarboxylating) | 2-methylpropionyl-ACP,isobutyryl-ACP + H+ + Malonyl-[acyl-carrier protein] => 4-methyl-3-oxo-pentanoyl-ACP + acyl carrier protein + CO2 | cytosol | 2.3.1.41 | A1Y1_RS18010 and A1Y1_RS18030 | -
4-methyl-3-oxo-pentanoyl-ACPNADP+ oxidoreductase | 4-methyl-3-oxo-pentanoyl-ACP + H+ + NADPH <=> 4-methyl-3-hydroxy-pentanoyl-ACP + NADP+ | cytosol | 1.1.1.100 | A1Y1_RS18020 or A1Y1_RS01055 | -
3-methylbutanoyl-ACPmalonyl-[acyl-carrier-protein] C-acyltransferase (decarboxylating) | 3-methylbutanoyl-ACP,isovaleryl-ACP + H+ + Malonyl-[acyl-carrier protein] => 5-methyl-3-oxo-hexanoyl-ACP + acyl carrier protein + CO2 | cytosol | 2.3.1.41 | A1Y1_RS18030 and A1Y1_RS18010 | -
5-methyl-3-oxo-hexanoyl-ACPNADP+ oxidoreductase | 5-methyl-3-oxo-hexanoyl-ACP + H+ + NADPH <=> 5-methyl-3-hydroxy-hexanoyl-ACP + NADP+ | cytosol | 1.1.1.100 | A1Y1_RS18020 or A1Y1_RS01055 | -
5-methyl-3-hydroxy-hexanoyl-ACP hydro-lyase | 5-methyl-3-hydroxy-hexanoyl-ACP => 5-methyl-trans-hex-2-enoyl-ACP + H2O | cytosol | 4.2.1.59 | - | -
5-methyl-trans-hex-2-enoyl-ACPNAD+ oxidoreductase (A-specific) | 5-methyl-trans-hex-2-enoyl-ACP + H+ + NADH => 5-methyl-hexanoyl-ACP + NAD+ | cytosol | 1.3.1.9 | A1Y1_RS17110 | -
5-methyl-hexanoyl-ACPmalonyl-[acyl-carrier-protein] C-acyltransferase (decarboxylating) | 5-methyl-hexanoyl-ACP + H+ + Malonyl-[acyl-carrier protein] => 7-methyl-3-oxo-octanoyl-ACP + acyl carrier protein + CO2 | cytosol | 2.3.1.41 | A1Y1_RS18010 and A1Y1_RS18030 | -
7-methyl-3-oxo-octanoyl-ACPNADP+ oxidoreductase | 7-methyl-3-oxo-octanoyl-ACP + H+ + NADPH <=> 7-methyl-3-hydroxy-octanoyl-ACP + NADP+ | cytosol | 1.1.1.100 | A1Y1_RS18020 or A1Y1_RS01055 | -
7-methyl-3-hydroxy-octanoyl-ACP hydro-lyase | 7-methyl-3-hydroxy-octanoyl-ACP => 7-methyl-trans-oct-2-enoyl-ACP + H2O | cytosol | 4.2.1.59 | - | -
7-methyl-trans-oct-2-enoyl-ACPNAD+ oxidoreductase (A-specific) | 7-methyl-trans-oct-2-enoyl-ACP + H+ + NADH => 7-methyl-octanoyl-ACP + NAD+ | cytosol | 1.3.1.9 | A1Y1_RS17110 | -
7-methyl-octanoyl-ACPmalonyl-[acyl-carrier-protein] C-acyltransferase (decarboxylating) | 7-methyl-octanoyl-ACP + H+ + Malonyl-[acyl-carrier protein] => 9-methyl-3-oxo-decanoyl-ACP + acyl carrier protein + CO2 | cytosol | 2.3.1.41 | A1Y1_RS18030 and A1Y1_RS18010 | -
9-methyl-3-oxo-decanoyl-ACPNADP+ oxidoreductase | 9-methyl-3-oxo-decanoyl-ACP + H+ + NADPH <=> 9-methyl-3-hydroxy-decanoyl-ACP + NADP+ | cytosol | 1.1.1.100 | A1Y1_RS01055 or A1Y1_RS18020 | -
9-methyl-3-hydroxy-decanoyl-ACP hydro-lyase | 9-methyl-3-hydroxy-decanoyl-ACP => 9-methyl-trans-dec-2-enoyl-ACP + H2O | cytosol | 4.2.1.59 | - | -
9-methyl-trans-dec-2-enoyl-ACPNAD+ oxidoreductase (A-specific) | 9-methyl-trans-dec-2-enoyl-ACP + H+ + NADH => 9-methyl-decanoyl-ACP + NAD+ | cytosol | 1.3.1.9 | A1Y1_RS17110 | -
9-methyl-decanoyl-ACPmalonyl-[acyl-carrier-protein] C-acyltransferase (decarboxylating) | 9-methyl-decanoyl-ACP + H+ + Malonyl-[acyl-carrier protein] => 11-methyl-3-oxo-dodecanoyl-ACP + acyl carrier protein + CO2 | cytosol | 2.3.1.41 | A1Y1_RS18030 and A1Y1_RS18010 | -
11-methyl-3-oxo-dodecanoyl-ACPNADP+ oxidoreductase | 11-methyl-3-oxo-dodecanoyl-ACP + H+ + NADPH <=> 11-methyl-3-hydroxy-dodecanoyl-ACP + NADP+ | cytosol | 1.1.1.100 | A1Y1_RS18020 or A1Y1_RS01055 | -
11-methyl-3-hydroxy-dodecanoyl-ACP hydro-lyase | 11-methyl-3-hydroxy-dodecanoyl-ACP => 11-methyl-trans-dodec-2-enoyl-ACP + H2O | cytosol | 4.2.1.59 | - | -
11-methyl-trans-dodec-2-enoyl-ACPNAD+ oxidoreductase (A-specific) | 11-methyl-trans-dodec-2-enoyl-ACP + H+ + NADH => 11-methyl-dodecanoyl-ACP + NAD+ | cytosol | 1.3.1.9 | A1Y1_RS17110 | -
4-methyl-3-oxo-hexanoyl-ACPmalonyl-[acyl-carrier-protein] C-acyltransferase (decarboxylating) | 2-methylbutanoyl-ACP,2-methylbutyryl-ACP + H+ + Malonyl-[acyl-carrier protein] => 4-methyl-3-oxo-hexanoyl-ACP + acyl carrier protein + CO2 | cytosol | 2.3.1.41 | A1Y1_RS18030 and A1Y1_RS18010 | -
4-methyl-3-oxo-hexanoyl-ACPNADP+ oxidoreductase | 4-methyl-3-oxo-hexanoyl-ACP + H+ + NADPH <=> 4-methyl-3-hydroxy-hexanoyl-ACP + NADP+ | cytosol | 1.1.1.100 | A1Y1_RS18020 or A1Y1_RS01055 | -
4-methyl-3-hydroxy-hexanoyl-ACP hydro-lyase | 4-methyl-3-hydroxy-hexanoyl-ACP => 4-methyl-trans-hex-2-enoyl-ACP + H2O | cytosol | 4.2.1.59 | - | -
4-methyl-trans-hex-2-enoyl-ACPNAD+ oxidoreductase (A-specific) | 4-methyl-trans-hex-2-enoyl-ACP + H+ + NADH => 4-methyl-hexanoyl-ACP + NAD+ | cytosol | 1.3.1.9 | A1Y1_RS17110 | -
4-methyl-hexanoyl-ACPmalonyl-[acyl-carrier-protein] C-acyltransferase (decarboxylating) | 4-methyl-hexanoyl-ACP + H+ + Malonyl-[acyl-carrier protein] => 6-methyl-3-oxo-octanoyl-ACP + acyl carrier protein + CO2 | cytosol | 2.3.1.41 | A1Y1_RS18010 and A1Y1_RS18030 | -
6-methyl-3-oxo-octanoyl-ACPNADP+ oxidoreductase | 6-methyl-3-oxo-octanoyl-ACP + H+ + NADPH <=> 6-methyl-3-hydroxy-octanoyl-ACP + NADP+ | cytosol | 1.1.1.100 | A1Y1_RS18020 or A1Y1_RS01055 | -
6-methyl-3-hydroxy-octanoyl-ACP hydro-lyase | 6-methyl-3-hydroxy-octanoyl-ACP => 6-methyl-trans-oct-2-enoyl-ACP + H2O | cytosol | 4.2.1.59 | - | -
6-methyl-trans-oct-2-enoyl-ACPNAD+ oxidoreductase (A-specific) | 6-methyl-trans-oct-2-enoyl-ACP + H+ + NADH => 6-methyl-octanoyl-ACP + NAD+ | cytosol | 1.3.1.9 | A1Y1_RS17110 | -
6-methyl-octanoyl-ACPmalonyl-[acyl-carrier-protein] C-acyltransferase (decarboxylating) | 6-methyl-octanoyl-ACP + H+ + Malonyl-[acyl-carrier protein] => 8-methyl-3-oxo-decanoyl-ACP + acyl carrier protein + CO2 | cytosol | 2.3.1.41 | A1Y1_RS18030 and A1Y1_RS18010 | -
8-methyl-3-oxo-decanoyl-ACPNADP+ oxidoreductase | 8-methyl-3-oxo-decanoyl-ACP + H+ + NADPH <=> 8-methyl-3-hydroxy-decanoyl-ACP + NADP+ | cytosol | 1.1.1.100 | A1Y1_RS01055 or A1Y1_RS18020 | -
8-methyl-3-hydroxy-decanoyl-ACP hydro-lyase | 8-methyl-3-hydroxy-decanoyl-ACP => 8-methyl-trans-dec-2-enoyl-ACP + H2O | cytosol | 4.2.1.59 | - | -
8-methyl-trans-dec-2-enoyl-ACPNAD+ oxidoreductase (A-specific) | 8-methyl-trans-dec-2-enoyl-ACP + H+ + NADH => 8-methyl-decanoyl-ACP + NAD+ | cytosol | 1.3.1.9 | A1Y1_RS17110 | -
8-methyl-decanoyl-ACPmalonyl-[acyl-carrier-protein] C-acyltransferase (decarboxylating) | 8-methyl-decanoyl-ACP + H+ + Malonyl-[acyl-carrier protein] => 10-methyl-3-oxo-dodecanoyl-ACP + acyl carrier protein + CO2 | cytosol | 2.3.1.41 | A1Y1_RS18010 and A1Y1_RS18030 | -
10-methyl-3-oxo-dodecanoyl-ACPNADP+ oxidoreductase | 10-methyl-3-oxo-dodecanoyl-ACP + H+ + NADPH <=> 10-methyl-3-hydroxy-dodecanoyl-ACP + NADP+ | cytosol | 1.1.1.100 | A1Y1_RS18020 or A1Y1_RS01055 | -
10-methyl-3-hydroxy-dodecanoyl-ACP hydro-lyase | 10-methyl-3-hydroxy-dodecanoyl-ACP => 10-methyl-trans-dodec-2-enoyl-ACP + H2O | cytosol | 4.2.1.59 | - | -
10-methyl-trans-dodec-2-enoyl-ACPNAD+ oxidoreductase (A-specific) | 10-methyl-trans-dodec-2-enoyl-ACP + H+ + NADH => 10-methyl-dodecanoyl-ACP + NAD+ | cytosol | 1.3.1.9 | A1Y1_RS17110 | -
4-methyl-pentanoyl-ACPmalonyl-[acyl-carrier-protein] C-acyltransferase (decarboxylating) | 4-methyl-pentanoyl-ACP + H+ + Malonyl-[acyl-carrier protein] => 6-methyl-3-oxo-heptanoyl-ACP + acyl carrier protein + CO2 | cytosol | 2.3.1.41 | A1Y1_RS18030 and A1Y1_RS18010 | -
6-methyl-3-oxo-heptanoyl-ACPNADP+ oxidoreductase | 6-methyl-3-oxo-heptanoyl-ACP + H+ + NADPH <=> 6-methyl-3-hydroxy-heptanoyl-ACP + NADP+ | cytosol | 1.1.1.100 | A1Y1_RS01055 or A1Y1_RS18020 | -
3-oxoacyl-[acyl-carrier-protein] synthase (n-C6:0) | Butyryl-ACP (n-C4:0ACP) + H+ + Malonyl-[acyl-carrier protein] => 3-Oxohexanoyl-[acyl-carrier protein] + acyl carrier protein + CO2 | cytosol | 2.3.1.41 | (A1Y1_RS18030 and A1Y1_RS18010) or A1Y1_RS11475 | -
3-oxoacyl-[acyl-carrier-protein] reductase (n-C6:0) | 3-Oxohexanoyl-[acyl-carrier protein] + H+ + NADPH <=> (R)-3-Hydroxyhexanoyl-[acyl-carrier protein] + NADP+ | cytosol | 1.1.1.100 | A1Y1_RS18020 or A1Y1_RS01055 | -
3-hydroxyacyl-[acyl-carrier-protein] dehydratase (n-C6:0) | (R)-3-Hydroxyhexanoyl-[acyl-carrier protein] => H2O + trans-Hex-2-enoyl-[acyl-carrier protein] | cytosol | 4.2.1.59 | - | -
enoyl-[acyl-carrier-protein] reductase (NADH) (n-C6:0) | H+ + NADH + trans-Hex-2-enoyl-[acyl-carrier protein] => Hexanoyl-ACP (n-C6:0ACP) + NAD+ | cytosol | 1.3.1.9 | A1Y1_RS17110 | -
3-oxoacyl-[acyl-carrier-protein] synthase (n-C8:0) | H+ + Hexanoyl-ACP (n-C6:0ACP) + Malonyl-[acyl-carrier protein] => 3-Oxooctanoyl-[acyl-carrier protein] + acyl carrier protein + CO2 | cytosol | 2.3.1.41 | (A1Y1_RS18010 and A1Y1_RS18030) or A1Y1_RS11475 | -
3-oxoacyl-[acyl-carrier-protein] reductase (n-C8:0) | 3-Oxooctanoyl-[acyl-carrier protein] + H+ + NADPH <=> (R)-3-Hydroxyoctanoyl-[acyl-carrier protein] + NADP+ | cytosol | 1.1.1.100 | A1Y1_RS18020 or A1Y1_RS01055 | -
3-hydroxyacyl-[acyl-carrier-protein] dehydratase (n-C8:0) | (R)-3-Hydroxyoctanoyl-[acyl-carrier protein] => H2O + trans-Oct-2-enoyl-[acyl-carrier protein] | cytosol | 4.2.1.59 | - | -
enoyl-[acyl-carrier-protein] reductase (NADH) (n-C8:0) | H+ + NADH + trans-Oct-2-enoyl-[acyl-carrier protein] => NAD+ + Octanoyl-ACP (n-C8:0ACP) | cytosol | 1.3.1.9 | A1Y1_RS17110 | -
6-methyl-heptanoyl-ACPmalonyl-[acyl-carrier-protein] C-acyltransferase (decarboxylating) | 6-methyl-heptanoyl-ACP + H+ + Malonyl-[acyl-carrier protein] => 8-methyl-3-oxo-nonanoyl-ACP + acyl carrier protein + CO2 | cytosol | 2.3.1.41 | A1Y1_RS18030 and A1Y1_RS18010 | -
8-methyl-3-oxo-nonanoyl-ACPNADP+ oxidoreductase | 8-methyl-3-oxo-nonanoyl-ACP + H+ + NADPH <=> 8-methyl-3-hydroxy-nonanoyl-ACP + NADP+ | cytosol | 1.1.1.100 | A1Y1_RS01055 or A1Y1_RS18020 | -
8-methyl-nonanoyl-ACPmalonyl-[acyl-carrier-protein] C-acyltransferase (decarboxylating) | 8-methyl-nonanoyl-ACP + H+ + Malonyl-[acyl-carrier protein] => 10-methyl-3-oxo-undecanoyl-ACP + acyl carrier protein + CO2 | cytosol | 2.3.1.41 | A1Y1_RS18030 and A1Y1_RS18010 | -
10-methyl-3-oxo-undecanoyl-ACPNADP+ oxidoreductase | 10-methyl-3-oxo-undecanoyl-ACP + H+ + NADPH <=> 10-methyl-3-hydroxy-undecanoyl-ACP + NADP+ | cytosol | 1.1.1.100 | A1Y1_RS18020 or A1Y1_RS01055 | -
beta-ketoacyl-ACP synthase | Acetyl-ACP + H+ + Malonyl-[acyl-carrier protein] => acyl carrier protein + Acetoacetyl-ACP + CO2 | cytosol | 2.3.1.41 | (A1Y1_RS18010 and A1Y1_RS18030) or A1Y1_RS11475 | -
3-oxoacyl-[acyl-carrier-protein] reductase (n-C4:0) | Acetoacetyl-ACP + H+ + NADPH <=> (3R)-3-Hydroxyacyl-[acyl-carrier protein] + NADP+ | cytosol | 1.1.1.100 | A1Y1_RS01055 or A1Y1_RS18020 | -
3-hydroxyacyl-[acyl-carrier-protein] dehydratase (n-C4:0) | (3R)-3-Hydroxyacyl-[acyl-carrier protein] => But-2-enoyl-[acyl-carrier protein] + H2O | cytosol | 4.2.1.59 | - | -
enoyl-[acyl-carrier-protein] reductase (NADH) (n-C4:0) | But-2-enoyl-[acyl-carrier protein] + H+ + NADH => Butyryl-ACP (n-C4:0ACP) + NAD+ | cytosol | 1.3.1.9 | A1Y1_RS17110 | -
12-methyl-trans-tridec-2-enoyl-ACPNAD+ oxidoreductase (A-specific) | 12-methyl-trans-tridec-2-enoyl-ACP + H+ + NADH => 12-methyl-tridecanoyl-ACP + NAD+ | cytosol | 1.3.1.9 | A1Y1_RS17110 | -
14-methyl-trans-pentadec-2-enoyl-ACPNAD+ oxidoreductase (A-specific) | 14-methyl-trans-pentadec-2-enoyl-ACP + H+ + NADH => 14-methyl-pentadecanoyl-ACP + NAD+ | cytosol | 1.3.1.9 | A1Y1_RS17110 | -
4-methyl-trans-pent-2-enoyl-ACPNAD+ oxidoreductase (A-specific) | 4-methyl-trans-pent-2-enoyl-ACP + H+ + NADH => 4-methyl-pentanoyl-ACP + NAD+ | cytosol | 1.3.1.9 | A1Y1_RS17110 | -
6-methyl-trans-hept-2-enoyl-ACPNAD+ oxidoreductase (A-specific) | 6-methyl-trans-hept-2-enoyl-ACP + H+ + NADH => 6-methyl-heptanoyl-ACP + NAD+ | cytosol | 1.3.1.9 | A1Y1_RS17110 | -
8-methyl-trans-non-2-enoyl-ACPNAD+ oxidoreductase (A-specific) | 8-methyl-trans-non-2-enoyl-ACP + H+ + NADH => 8-methyl-nonanoyl-ACP + NAD+ | cytosol | 1.3.1.9 | A1Y1_RS17110 | -
3-hydroxyacyl-CoA dehydratase (3-hydroxyisobutyryl-CoA) | 2-Methylprop-2-enoyl-CoA + H2O => (S)-3-Hydroxyisobutyryl-CoA | cytosol | 4.2.1.17 | A1Y1_RS03825 or A1Y1_RS11390 | -
2-Methylprop-2-enoyl-CoA (2-Methylbut-2-enoyl-CoA) | 2-methylcrotonoyl-CoA(4-) + H2O <=> (2S,3S)-3-hydroxy-2-methylbutanoyl-CoA(4-) | cytosol | 4.2.1.17 | A1Y1_RS03825 or A1Y1_RS11390 | -
3-hydroxyacyl-CoA dehydrogenase (2-Methylacetoacetyl-CoA) | (2S,3S)-3-hydroxy-2-methylbutanoyl-CoA(4-) + NAD+ <=> 2-methylacetoacetyl-CoA(4-) + H+ + NADH | cytosol | 1.1.1.35 | ((A1Y1_RS03825 or A1Y1_RS11390) and unknown gene) or (A1Y1_RS03825 or A1Y1_RS11390) | -
Fatty-Acid- Coenzyme A Ligase (Tetradecanoate) | ATP + CoA + tetradecanoate (n-C14:0) => AMP + Diphosphate + Tetradecanoyl-CoA (n-C14:0CoA) | cytosol | 6.2.1.3 | A1Y1_RS14295 or WP_032160273.1 | -
C160 Fatty Acid Activation | ATP + CoA + Hexadecanoate (n-C16:0) => AMP + Palmitoyl-CoA (n-C16:0CoA) + Diphosphate | cytosol | 6.2.1.3 | WP_032160273.1 or A1Y1_RS14295 | -
Fatty-Acid- Coenzyme A Ligase (Hexadecenoate) | ATP + CoA + Hexadecenoate (n-C16:1) <=> AMP + Hexadecenoyl-CoA (n-C16:1CoA) + Diphosphate | cytosol | - | A1Y1_RS14295 or WP_032160273.1 | -
C180 Fatty Acid Activation | ATP + CoA + octadecanoate (n-C18:0) => AMP + Diphosphate + Stearoyl-CoA (n-C18:0CoA) | cytosol | 6.2.1.3 | A1Y1_RS14295 or WP_032160273.1 | -
C181 Fatty Acid Activation | ATP + CoA + octadecenoate (n-C18:1) => AMP + Octadecenoyl-CoA (n-C18:1CoA) + Diphosphate | cytosol | 6.2.1.3 | A1Y1_RS14295 or WP_032160273.1 | -
fatty-acid--CoA ligase (ANTEISO15) | ATP + CoA + Fatty acid (Anteiso-C15:0) <=> fa4coa,Anteiso-C15:0 CoA Anteisopentadecanoyl-CoA + AMP + Diphosphate | cytosol | 6.2.1.3 | A1Y1_RS14295 or WP_032160273.1 | -
fatty-acid--CoA ligase (ANTEISO17) | ATP + CoA + Fatty acid (Anteiso-C17:0) <=> fa12coa,Anteiso-C17:0 CoA Anteisoheptadecanoyl-CoA + AMP + Diphosphate | cytosol | 6.2.1.3 | A1Y1_RS14295 or WP_032160273.1 | -
fatty-acid--CoA ligase (ISO14) | ATP + CoA + Fatty acid (Iso-C14:0) <=> AMP + fa1coa,Iso-C14:0 CoA Isotetradecanoyl-CoA + Diphosphate | cytosol | 6.2.1.3 | WP_032160273.1 or A1Y1_RS14295 | -
fatty-acid--CoA ligase (ISO15) | ATP + CoA + Fatty acid (Iso-C15:0) <=> AMP + fa3coa,Iso-C15:0 CoA Isopentadecanoyl-CoA + Diphosphate | cytosol | 6.2.1.3 | A1Y1_RS14295 or WP_032160273.1 | -
fatty-acid--CoA ligase (ISO16) | ATP + CoA + Fatty acid (iso-C16:0) <=> AMP + fa6coa,Iso-C16:0 CoA Isohexadecanoyl-CoA + Diphosphate | cytosol | 6.2.1.3 | A1Y1_RS14295 or WP_032160273.1 | -
fatty-acid--CoA ligase (ISO17) | ATP + CoA + Fatty acid (Iso-C17:0) <=> AMP + fa11coa, Iso-C17:0 CoA Isoheptadecanoyl-CoA + Diphosphate | cytosol | 6.2.1.3 | WP_032160273.1 or A1Y1_RS14295 | -
3-hydroxyacyl-CoA dehydrogenase (acetoacetyl-CoA) | Acetoacetyl-CoA + H+ + NADH <=> (S)-3-hydroxybutanoyl-CoA(4-) + NAD+ | cytosol | 1.1.1.35 | ((A1Y1_RS11390 or A1Y1_RS03825) and unknown gene) or (A1Y1_RS03825 or A1Y1_RS11390) | -
3-hydroxyacyl-CoA dehydratase (3-hydroxybutanoyl-CoA) | (S)-3-hydroxybutanoyl-CoA(4-) <=> crotonoyl-CoA(4-) + H2O | cytosol | 4.2.1.17 | A1Y1_RS11390 or A1Y1_RS03825 | -
3-hydroxyacyl-CoA dehydrogenase (3-oxohexanoyl-CoA) | 3-Oxohexanoyl-CoA + H+ + NADH <=> (S)-3-Hydroxyhexanoyl-CoA + NAD+ | cytosol | 1.1.1.35 | ((A1Y1_RS11390 or A1Y1_RS03825) and unknown gene) or (A1Y1_RS03825 or A1Y1_RS11390) | -
3-hydroxyacyl-CoA dehydrogenase (3-oxooctanoyl-CoA) | 3-Oxooctanoyl-CoA + H+ + NADH <=> (S)-3-Hydroxyoctanoyl-CoA + NAD+ | cytosol | 1.1.1.35 | (unknown gene and (A1Y1_RS11390 or A1Y1_RS03825)) or (A1Y1_RS11390 or A1Y1_RS03825) | -
3-hydroxyacyl-CoA dehydratase (3-hydroxyoctanoyl-CoA) | (S)-3-Hydroxyoctanoyl-CoA <=> H2O + trans-Oct-2-enoyl-CoA | cytosol | 4.2.1.17 | A1Y1_RS11390 or A1Y1_RS03825 | -
3-hydroxyacyl-CoA dehydrogenase (3-oxodecanoyl-CoA) | 3-Oxodecanoyl-CoA + H+ + NADH <=> (S)-3-Hydroxydecanoyl-CoA + NAD+ | cytosol | 1.1.1.35 | (unknown gene and (A1Y1_RS03825 or A1Y1_RS11390)) or (A1Y1_RS03825 or A1Y1_RS11390) | -
3-hydroxyacyl-CoA dehydratase (3-hydroxydecanoyl-CoA) | (S)-3-Hydroxydecanoyl-CoA <=> trans-Dec-2-enoyl-CoA + H2O | cytosol | 4.2.1.17 | A1Y1_RS11390 or A1Y1_RS03825 | -
3-hydroxyacyl-CoA dehydrogenase (3-oxododecanoyl-CoA) | 3-Oxododecanoyl-CoA + H+ + NADH <=> (S)-3-Hydroxydodecanoyl-CoA + NAD+ | cytosol | 1.1.1.35 | (unknown gene and (A1Y1_RS03825 or A1Y1_RS11390)) or (A1Y1_RS03825 or A1Y1_RS11390) | -
3-hydroxyacyl-CoA dehydratase (3-hydroxydodecanoyl-CoA) | (S)-3-Hydroxydodecanoyl-CoA <=> trans-Dodec-2-enoyl-CoA + H2O | cytosol | 4.2.1.17 | A1Y1_RS11390 or A1Y1_RS03825 | -
3-hydroxyacyl-CoA dehydrogenase (3-oxotetradecanoyl-CoA) | 3-Oxotetradecanoyl-CoA + H+ + NADH <=> (S)-3-Hydroxytetradecanoyl-CoA + NAD+ | cytosol | 1.1.1.35 | (unknown gene and (A1Y1_RS11390 or A1Y1_RS03825)) or (A1Y1_RS03825 or A1Y1_RS11390) | -
3-hydroxyacyl-CoA dehydratase (3-hydroxytetradecanoyl-CoA) | (S)-3-Hydroxytetradecanoyl-CoA <=> H2O + trans-Tetradec-2-enoyl-CoA | cytosol | 4.2.1.17 | A1Y1_RS11390 or A1Y1_RS03825 | -
3-hydroxyacyl-CoA dehydrogenase (3-oxohexadecanoyl-CoA) | 3-oxopalmitoyl-CoA(4-) + H+ + NADH <=> (S)-3-Hydroxyhexadecanoyl-CoA + NAD+ | cytosol | 1.1.1.35 | (unknown gene and (A1Y1_RS03825 or A1Y1_RS11390)) or (A1Y1_RS11390 or A1Y1_RS03825) | -
3-hydroxyacyl-CoA dehydratase (3-hydroxyhexadecanoyl-CoA) | (S)-3-Hydroxyhexadecanoyl-CoA <=> H2O + trans-Hexadec-2-enoyl-CoA | cytosol | 4.2.1.17 | A1Y1_RS03825 or A1Y1_RS11390 | -
3-hydroxyadipyl-CoA dehydrogenase (NADH) | (3S)-3-Hydroxyadipyl-CoA + NAD+ => H+ + NADH + 3-Oxoadipyl-CoA | cytosol | 1.1.1.35 | ((A1Y1_RS11390 or A1Y1_RS03825) and unknown gene) or (A1Y1_RS11390 or A1Y1_RS03825) | -
Palmitoyl Coenzyme A Hydrolase | docosanoylcoa + H2O <=> CoA + Behenic acid + H+ | cytosol | - | WP_001550703.1 or A1Y1_RS22255 or A1Y1_RS12365 | -
Palmitoyl Coenzyme A Hydrolase | H2O + tetracosanoyl-CoA (n-C24:0CoA) <=> CoA + H+ + lignocerate | cytosol | 3.1.2.2 | WP_001550703.1 or A1Y1_RS22255 or A1Y1_RS12365 | -
RE3237 | H2O + nervonyl coenzyme A <=> CoA + H+ + nervonate | cytosol | - | A1Y1_RS22255 or A1Y1_RS12365 or WP_001550703.1 | -
RE3238 | 11-cis-eicosenoyl-CoA + H2O <=> Eicosenoic acid + CoA + H+ | cytosol | - | WP_001550703.1 or A1Y1_RS22255 or A1Y1_RS12365 | -
RE3239 | cis-13-docosenoyl-CoA + H2O <=> CoA + docosenoic acid (C22:1) + H+ | cytosol | - | WP_001550703.1 or A1Y1_RS12365 or A1Y1_RS22255 | -

Genes: A1Y1_RS01055, A1Y1_RS18020, A1Y1_RS18030, A1Y1_RS18010, A1Y1_RS11475, A1Y1_RS17110, A1Y1_RS11390, A1Y1_RS03825, A1Y1_RS14295, WP_032160273.1, WP_001550703.1, A1Y1_RS22255, A1Y1_RS12365

Subsystem: Fatty acid synthesis